Polyprenyl Metabolism in an organism or community that the file does not name
Subsystem of SRR9220697.asm1 (Gibbons-Lab/2021_microbiome_course_data), a genome-scale metabolic model of an organism or community that the file does not name. It holds 4 reactions and 2 genes.
The model file names no subsystems; reactions are grouped by the subsystem or pathway that their identifiers have in BiGG, VMH, KEGG or MetaCyc, so a group may be only a fragment of its pathway.

- Farnesyl diphosphate + 7 Isopentenyl diphosphate -> All trans Decaprenyl diphosphate + 7 Diphosphate in the cytosol. Decaprenyl synthase (EC 2.5.1.91), encoded by k141_28_24 or k141_28_45.
- All trans Decaprenyl diphosphate + Isopentenyl diphosphate + H+ -> Diphosphate + Undecaprenyl diphosphate in the cytosol. Undecaprenyl-diphosphate synthase, encoded by k141_28_45.
- Geranylgeranyl diphosphate + 7 Isopentenyl diphosphate + H+ -> 7 Diphosphate + Undecaprenyl diphosphate in the cytosol. IPDPUDCT, encoded by k141_28_45.
- 2-C-methyl-D-erythritol 2,4-cyclodiphosphate + H+ -> 1-hydroxy-2-methyl-2-(E)-butenyl 4-diphosphate + H2O in the cytosol. 2C-methyl-D-erythritol 2,4 cyclodiphosphate dehydratase, no gene assigned.